One subsystem of BV (cumbof/muODE), a genome-scale metabolic model of an organism or community that the file does not name: 7 reactions and 4 genes.

1. ATP:N-acetyl-D-glucosamine 6-phosphotransferase, EC 2.7.1.59
   N-Acetyl-D-glucosamine + ATP → H+ + ADP + N-Acetyl-D-glucosamine 6-phosphate  (cytosol)
   Genes: CP000139_1_198
   KEGG R01201; MetaNetX MNXR95249

2. N-Acetyl-D-glucosamine-6-phosphate amidohydrolase, EC 3.5.1.25
   H2O + N-Acetyl-D-glucosamine 6-phosphate → Acetate + D-Glucosamine phosphate  (cytosol)
   Genes: CP000139_1_4160 or CP000139_1_60
   KEGG R02059; MetaNetX MNXR95528

3. N-Acetyl-D-galactosamine 6-phosphate amidohydrolase, EC 3.5.1.25
   H2O + N-Acetyl-D-galactosamine 6-phosphate ⇌ Acetate + D-Galactosamine 6-phosphate  (cytosol)
   Genes: CP000139_1_4160 or CP000139_1_60
   KEGG R05168; MetaNetX MNXR109369

4. D-glucosamine-6-phosphate aminohydrolase (ketol isomerizing), EC 3.5.99.6
   H2O + D-Glucosamine phosphate → NH3 + D-fructose-6-phosphate  (cytosol)
   Genes: CP000139_1_4147
   KEGG R00765; MetaNetX MNXR99905

5. D-glucosamine-6-phosphate aminohydrolase (ketol isomerizing), EC 3.5.99.6
   H2O + D-Glucosamine phosphate → NH3 + 6-O-phosphonato-beta-D-fructofuranose  (cytosol)
   Genes: CP000139_1_4147

6. ATP:D-glucosamine 6-phosphotransferase, EC 2.7.1.1, 2.7.1.2
   ATP + GLUM → H+ + ADP + D-Glucosamine phosphate  (cytosol)
   Genes: CP000139_1_198
   KEGG R01961; MetaNetX MNXR100613

7. ATP:N-acetyl-D-glucosamine 6-phosphotransferase, EC 2.7.1.59
   ATP + N-Acetyl-beta-D-glucosamine → H+ + ADP + N-Acetyl-D-glucosamine 6-phosphate  (cytosol)
   Genes: CP000139_1_198

Subsystem: chitin derivatives degradation